# Biosynthesis of nucleotide sugars - Corynebacterium xerosis
KEGG pathway cxe01250
Organism: Corynebacterium xerosis (Prokaryotes > Bacteria > Actinomycetota > Corynebacterium)
Genes are placed on KEGG's reference pathway by orthology. The organism may not use every step.
Only part of this genome's gene assignments is listed here.
Class: Pathway map

[UDP-MurNAc biosynthesis, Fru-6P => UDP-MurNAc (module M00995, complete in this genome)]
1) D-Fructose 6-phosphate => D-Glucosamine 6-phosphate. L-Glutamine + D-Fructose 6-phosphate <=> L-Glutamate + D-Glucosamine 6-phosphate (R00768, EC 2.6.1.16). Catalysed by glutamine---fructose-6-phosphate transaminase (isomerizing): glmS (FOB82_07545).
2) D-Glucosamine 6-phosphate => alpha-D-Glucosamine 1-phosphate. alpha-D-Glucosamine 1-phosphate <=> D-Glucosamine 6-phosphate (R02060, EC 5.4.2.10). Catalysed by phosphoglucosamine mutase: FOB82_07520.
3) alpha-D-Glucosamine 1-phosphate => N-Acetyl-alpha-D-glucosamine 1-phosphate. Acetyl-CoA + alpha-D-Glucosamine 1-phosphate <=> CoA + N-Acetyl-alpha-D-glucosamine 1-phosphate (R05332, EC 2.3.1.157). Catalysed by bifunctional UDP-N-acetylglucosamine pyrophosphorylase / glucosamine-1-phosphate N-acetyltransferase: glmU (FOB82_02120).
4) N-Acetyl-alpha-D-glucosamine 1-phosphate => UDP-N-acetyl-alpha-D-glucosamine. UTP + N-Acetyl-alpha-D-glucosamine 1-phosphate <=> Diphosphate + UDP-N-acetyl-alpha-D-glucosamine (R00416, EC 2.7.7.23). Catalysed by bifunctional UDP-N-acetylglucosamine pyrophosphorylase / glucosamine-1-phosphate N-acetyltransferase: glmU.
5) UDP-N-acetyl-alpha-D-glucosamine => UDP-N-acetyl-3-(1-carboxyvinyl)-D-glucosamine. Phosphoenolpyruvate + UDP-N-acetyl-alpha-D-glucosamine <=> UDP-N-acetyl-3-(1-carboxyvinyl)-D-glucosamine + Orthophosphate (R00660, EC 2.5.1.7). Catalysed by UDP-N-acetylglucosamine 1-carboxyvinyltransferase: murA (FOB82_03380).
6) UDP-N-acetyl-3-(1-carboxyvinyl)-D-glucosamine => UDP-N-acetylmuramate. UDP-N-acetylmuramate + NAD+ <=> UDP-N-acetyl-3-(1-carboxyvinyl)-D-glucosamine + NADH + H+ (R03191, EC 1.3.1.98). Catalysed by UDP-N-acetylmuramate dehydrogenase: FOB82_06850. Alternatively: UDP-N-acetylmuramate + NADP+ <=> UDP-N-acetyl-3-(1-carboxyvinyl)-D-glucosamine + NADPH + H+ (R03192, EC 1.3.1.98). Catalysed by UDP-N-acetylmuramate dehydrogenase: FOB82_06850.

[UDP-Glc biosynthesis, Glc => UDP-Glc (module M00549, complete in this genome)]
1) alpha-D-Glucose => alpha-D-Glucose 6-phosphate. ATP + alpha-D-Glucose <=> ADP + alpha-D-Glucose 6-phosphate (R01786, EC 2.7.1.2). Catalysed by glucokinase: FOB82_00840. Alternatively: Polyphosphate + alpha-D-Glucose <=> Polyphosphate + alpha-D-Glucose 6-phosphate (R02189, EC 2.7.1.63). Catalysed by polyphosphate glucokinase: FOB82_11525.
2) alpha-D-Glucose 6-phosphate => D-Glucose 1-phosphate. D-Glucose 1-phosphate <=> alpha-D-Glucose 6-phosphate (R00959, EC 5.4.2.2). Catalysed by phosphoglucomutase: FOB82_08315.
3) D-Glucose 1-phosphate => UDP-glucose. UTP + D-Glucose 1-phosphate <=> Diphosphate + UDP-glucose (R00289, EC 2.7.7.9). Catalysed by UTP--glucose-1-phosphate uridylyltransferase: FOB82_02630.

[dTDP-L-Rha biosynthesis, Glc-1P => dTDP-L-Rha (module M00793, complete in this genome)]
1) D-Glucose 1-phosphate => dTDP-glucose. dTTP + D-Glucose 1-phosphate <=> Diphosphate + dTDP-glucose (R02328, EC 2.7.7.24). Catalysed by glucose-1-phosphate thymidylyltransferase: rfbA (FOB82_07010).
2) dTDP-glucose => dTDP-4-oxo-6-deoxy-D-glucose. dTDP-glucose <=> dTDP-4-oxo-6-deoxy-D-glucose + H2O (R06513, EC 4.2.1.46). Catalysed by dTDP-glucose 4,6-dehydratase: rfbB (FOB82_07000).
3) dTDP-4-oxo-6-deoxy-D-glucose <=> dTDP-4-dehydro-beta-L-rhamnose (R06514, EC 5.1.3.13). Catalysed by dTDP-4-dehydrorhamnose 3,5-epimerase: FOB82_07005.
4) dTDP-4-dehydro-beta-L-rhamnose => dTDP-L-rhamnose. dTDP-L-rhamnose + NADP+ <=> dTDP-4-dehydro-beta-L-rhamnose + NADPH + H+ (R02777, EC 1.1.1.133). Catalysed by dTDP-4-dehydrorhamnose reductase: rfbD (FOB82_08030).

[GDP-Man biosynthesis, Fru-6P => GDP-Man (module M01000, complete in this genome)]
1) D-Fructose 6-phosphate <=> D-Mannose 6-phosphate. D-Mannose 6-phosphate <=> D-Fructose 6-phosphate (R00772, EC 5.3.1.8). Catalysed by mannose-6-phosphate isomerase: manA (FOB82_08075).
2) D-Mannose 6-phosphate <=> D-Mannose 1-phosphate (R01818, EC 5.4.2.8). Catalysed by phosphomannomutase: FOB82_05920, FOB82_08065.
3) D-Mannose 1-phosphate => GDP-mannose. GTP + D-Mannose 1-phosphate <=> Diphosphate + GDP-mannose (R00885, EC 2.7.7.13). Catalysed by mannose-1-phosphate guanylyltransferase: FOB82_08045.

[UDP-Galf biosynthesis, UDP-Glc => UDP-Galf (module M01004, complete in this genome)]
1) UDP-glucose <=> UDP-alpha-D-galactose (R00291, EC 5.1.3.2). Catalysed by UDP-glucose 4-epimerase: FOB82_06700, galE (FOB82_11455).
2) UDP-alpha-D-galactose <=> UDP-alpha-D-galactofuranose (R00505, EC 5.4.99.9). Catalysed by UDP-galactopyranose mutase: glf (FOB82_04925).

[Further reactions]
  UDP-glucose => UDP-glucuronate. UDP-glucose + H2O + 2 NAD+ <=> UDP-glucuronate + 2 NADH + 2 H+ (R00286, EC 1.1.1.22). Catalysed by UDPglucose 6-dehydrogenase: FOB82_04695.
  alpha-D-Galactose => alpha-D-Galactose 1-phosphate. ATP + alpha-D-Galactose <=> ADP + alpha-D-Galactose 1-phosphate (R01092, EC 2.7.1.6). Catalysed by galactokinase: FOB82_01125, galK (FOB82_11160).
  D-Glucose 1-phosphate => ADP-glucose. ATP + D-Glucose 1-phosphate <=> Diphosphate + ADP-glucose (R00948, EC 2.7.7.27). Catalysed by glucose-1-phosphate adenylyltransferase: glgC (FOB82_09405).
  alpha-D-Glucose 6-phosphate <=> D-Fructose 6-phosphate (R13199, EC 5.3.1.9). Catalysed by glucose-6-phosphate isomerase: FOB82_07890.
  UDP-L-arabinose <=> UDP-L-arabinofuranose (R09009, EC 5.4.99.9). Catalysed by UDP-galactopyranose mutase: glf.
  D-Fructose => D-Fructose 6-phosphate. ATP + D-Fructose <=> ADP + D-Fructose 6-phosphate (R00760, EC 2.7.1.4). Catalysed by fructokinase: FOB82_04080.

[Modules complete in this genome]
  UDP-Glc biosynthesis, Glc => UDP-Glc (M00549)
  dTDP-L-Rha biosynthesis, Glc-1P => dTDP-L-Rha (M00793)
  UDP-GlcNAc biosynthesis, prokaryotes, Fru-6P => UDP-GlcNAc (M00909)
  UDP-MurNAc biosynthesis, Fru-6P => UDP-MurNAc (M00995)
  UDP-Galf biosynthesis, UDP-Glc => UDP-Galf (M01004)
  GDP-Man biosynthesis, Fru-6P => GDP-Man (M01000)
